One subsystem of mbry_add_from_modelseed_4.xml_gapfill_model (xinlia/BuildGEM), a genome-scale metabolic model of an organism or community that the file does not name: 12 reactions.
The model file names no subsystems; reactions are grouped by the subsystem or pathway that their identifiers have in BiGG, VMH, KEGG or MetaCyc, so a group may be only a fragment of its pathway.

1. Succinate:CoA ligase (ADP-forming), EC 6.2.1.5
   Succinate + ATP + CoA <-> ADP + Phosphate + Succinyl-CoA  (cytosol)

2. succinyl-CoA:enzyme N6-(dihydrolipoyl)lysine S-succinyltransferase, EC 2.3.1.61
   Succinyl-CoA + Dihydrolipoamide <-> CoA + S-Succinyldihydrolipoamide  (cytosol)

3. Isocitrate:NADP+ oxidoreductase (decarboxylating), EC 1.1.1.42
   Isocitrate + NADP <-> NADPH + H+ + Oxalosuccinate  (cytosol)

4. oxalosuccinate carboxy-lyase (2-oxoglutarate-forming), EC 1.1.1.42, 4.1.1.-
   Oxalosuccinate + H+ <-> CO2 + 2-Oxoglutarate  (cytosol)

5. 2-Oxoglutarate:Thiamin diphosphate 2-oxidoreductase(decarboxylating, EC 1.2.4.2
   2-Oxoglutarate + TPP + H+ -> 3-Carboxy-1-hydroxypropyl-ThPP + CO2  (cytosol)

6. 3-Carboxy-1-hydroxypropyl-ThPP:lipoamde, EC 1.2.4.2
   Lipoamide + 3-Carboxy-1-hydroxypropyl-ThPP -> S-Succinyldihydrolipoamide + TPP  (cytosol)

7. (S)-malate hydro-lyase (fumarate-forming), EC 4.2.1.2
   L-Malate <-> Fumarate + H2O  (cytosol)

8. Succinate:ubiquinone oxidoreductase, EC 1.3.5.1
   Q + Succinate <-> QH2 + Fumarate  (cytosol)

9. isocitrate hydro-lyase (cis-aconitate-forming), EC 4.2.1.3
   Isocitrate <-> cis-Aconitate + H2O  (cytosol)

10. citrate hydro-lyase (cis-aconitate-forming), EC 4.2.1.3, 4.2.1.4
   Citrate <-> H2O + cis-Aconitate  (cytosol)

11. acetyl-CoA:oxaloacetate C-acetyltransferase (thioester-hydrolysing), EC 2.3.3.16, 2.3.3.1, 4.1.3.7, 2.3.3.3
   CoA + H+ + Citrate <-> H2O + Acetyl-CoA + Oxaloacetate  (cytosol)

12. (S)-malate:NAD+ oxidoreductase, EC 1.1.1.37, 1.1.1.299
   NAD + L-Malate <-> NADH + Oxaloacetate + H+  (cytosol)

Subsystem: Citrate cycle (TCA cycle)